aerobic respiration in an organism or community that the file does not name
Subsystem of complete metabolite info (LewisLabUCSD/celegans_reconciliation), a genome-scale metabolic model of an organism or community that the file does not name. It holds 4 reactions and 55 genes.

- 5 L-Gulono-1,4-lactone [cytosol] + Ubiquinone-8 [cytosol] + Naclys [cytosol] => Ubiquinol-8 [cytosol] + Sodium [cytosol] + 4 guln [nucleus]. NADH dehydrogenase (ubiquinone 9) (EC 1.6.5.3), encoded by nuo-4 and Y53G8AL.2 and nduf-6 and Y63D3A.7 and T20H4.5 and C16A3.5 and Y56A3A.19 and nduf-2.2 and C18E9.4 and Y54F10AM.5 and B0491.5 and F16B4.6 and nduf-5 and Y71H2AM.4 and nuo-3 and lpd-5 and F59C6.5 and nuo-5 and W01A8.4 and ND6 and ND5 and ND4 and ND4L and ND3 and ND2 and ND1 and F53F4.10 and gas-1 and nduf-7 and C34B2.8 and nuo-1 and D2030.4 and F44G4.2 and Y94H6A.8 and C50B8.3 and C33A12.1.
- 5 L-Gulono-1,4-lactone [cytosol] + Pyruvate [mitochondrion] + Naclys [cytosol] => pyrimidine [cytosol] + Sodium [cytosol] + 4 guln [nucleus]. NADH dehydrogenase (ubiquinone 8) (EC 1.6.5.3), encoded by nuo-4 and Y53G8AL.2 and nduf-6 and Y63D3A.7 and T20H4.5 and C16A3.5 and Y56A3A.19 and nduf-2.2 and C18E9.4 and Y54F10AM.5 and B0491.5 and F16B4.6 and nduf-5 and Y71H2AM.4 and nuo-3 and lpd-5 and F59C6.5 and nuo-5 and W01A8.4 and ND6 and ND5 and ND4 and ND4L and ND3 and ND2 and ND1 and F53F4.10 and gas-1 and nduf-7 and C34B2.8 and nuo-1 and D2030.4 and F44G4.2 and Y94H6A.8 and C50B8.3 and C33A12.1.
- 8 L-Gulono-1,4-lactone [cytosol] + Norepinephrine [cytosol] + 4 cytc [extracellular space] => 2 Carbonic acid [extracellular space] + 4 guln [nucleus] + 4 cytc [cytosol]. Cytochrome-c oxidase (EC 1.9.3.1), encoded by Y71H2AM.5 and cco-2 and W09C5.8 and F29C4.2 and cco-1 and F26E4.6 and COX3 and COX2 and COX1 and tag-174. LOCUS:_Y71H2AM.5
- 2 L-Gulono-1,4-lactone [cytosol] + Ubiquinol-8 [cytosol] + 2 cytc [cytosol] => Ubiquinone-8 [cytosol] + 4 guln [nucleus] + 2 cytc [extracellular space]. RXN909_10_m (EC 1.10.2.2), encoded by F45H10.2 and T02H6.11 and ucr-2.2 and ucr-1 and cyc-1 and ctb-1 and isp-1 and T27E9.2 and R07E4.3. LOCUS:_F45H10.2

Genes: Y71H2AM.5, cco-2, W09C5.8, F29C4.2, cco-1, F26E4.6, COX3, COX2, COX1, tag-174, F45H10.2, T02H6.11, ucr-2.2, ucr-1, cyc-1, ctb-1, isp-1, T27E9.2, R07E4.3, nuo-4, Y53G8AL.2, nduf-6, Y63D3A.7, T20H4.5, C16A3.5, Y56A3A.19, nduf-2.2, C18E9.4, Y54F10AM.5, B0491.5, F16B4.6, nduf-5, Y71H2AM.4, nuo-3, lpd-5, F59C6.5, nuo-5, W01A8.4, ND6, ND5, ND4, ND4L, ND3, ND2, ND1, F53F4.10, gas-1, nduf-7, C34B2.8, nuo-1, D2030.4, F44G4.2, Y94H6A.8, C50B8.3, C33A12.1